Pathway: beta-Lactam resistance - Bradyrhizobium brasilense 5G1B
KEGG pathway baut01501
Organism: Bradyrhizobium brasilense 5G1B (Prokaryotes > Bacteria > Alphaproteobacteria > Bradyrhizobium)
Derived from the reference map by orthology, which does not show that the pathway is active here.
Class: Human Diseases > Drug resistance: antimicrobial

Interactions and regulation (reference wiring, genes placed by orthology)
UDPMurNAc(oyl-L-Ala-D-gamma-Glu-L-Lys-D-Ala-D-Ala) inhibits QA635_11250 [ampR].
QA635_11250 [ampR] represses expression of QA635_31215 [ampC].
QA635_31215 [ampC] inhibits beta-Lactam antibiotics.
beta-Lactam antibiotics indirectly activates QA635_03575 [ampG].
QA635_03575 [ampG] indirectly activates nagZ/QA635_02440 [nagZ].
nagZ/QA635_02440 [nagZ] indirectly inhibits QA635_11250 [ampR].

Genes
QA635_03575: MFS transporter [K08218]
QA635_02440: glycoside hydrolase family 3 N-terminal domain-containing protein [K01207; EC 3.2.1.52]
nagZ (QA635_22960): beta-N-acetylhexosaminidase [K01207; EC 3.2.1.52]
QA635_11250: LysR family transcriptional regulator [K17850]
QA635_31215: serine hydrolase [K01467; EC 3.5.2.6]
